Organism: Bos taurus
Category: Metabolite Pathway / Metabolic
Propagated by homology from SMP0023008

Reactions among these elements:
1. Dihydroxyacetone phosphate + NADH => Glycerol 3-phosphate + NAD; enzyme: Glycerol-3-phosphate dehydrogenase [NAD(+)], cytoplasmic (GPD1)
2. Meadoyl-CoA + Glycerol 3-phosphate => Coenzyme A + LysoPA(20:3(5Z,8Z,11Z)/0:0); enzyme: Glycerol-3-phosphate acyltransferase (GNPAT)
3. LysoPA(20:3(5Z,8Z,11Z)/0:0) + Tetradecanoyl-CoA  => Coenzyme A + PA(20:3(5Z,8Z,11Z)/14:0); enzyme: 1-Acyl-sn-glycerol-3-phosphate acyltransferase
4. PA(20:3(5Z,8Z,11Z)/14:0) + Water => DG(20:3(5Z,8Z,11Z)/14:0/0:0) + Phosphate; enzyme: Phosphatidate phosphatase
5. DG(20:3(5Z,8Z,11Z)/14:0/0:0) + Docosahexaenoyl-CoA => TG(20:3(5Z,8Z,11Z)/14:0/22:6(4Z,7Z,10Z,13Z,16Z,19Z)) + Coenzyme A; enzyme: Diacylglycerol O-acyltransferase

Proteins:
Glycerol-3-phosphate dehydrogenase [NAD(+)], cytoplasmic (GPD1, Q5EA88)

Metabolites:
Coenzyme A; DG(20:3(5Z,8Z,11Z)/14:0/0:0); Dihydroxyacetone phosphate; Docosahexaenoyl-CoA; Glycerol 3-phosphate; Hydrogen Ion; LysoPA(20:3(5Z,8Z,11Z)/0:0); Meadoyl-CoA; NAD; NADH; PA(20:3(5Z,8Z,11Z)/14:0); Phosphate; Tetradecanoyl-CoA ; TG(20:3(5Z,8Z,11Z)/14:0/22:6(4Z,7Z,10Z,13Z,16Z,19Z)); Water

Description:
A triglyceride (TG, triacylglycerol, TAG, or triacylglyceride) is an ester derived from glycerol and three fatty acids. Triglycerides are the main constituents of body fat in humans and other animals, as well as vegetable fat. They are also present in the blood to enable the bidirectional transference of adipose fat and blood glucose from the liver, and are a major component of human skin oils. (Wikipedia) De novo biosynthesis of triglycerides is also known as the phosphatidic acid pathway, and it is mainly associated with the liver and adipose tissue. All membrane-localized enzymes are coloured dark green in the image. First, dihydroxyacetone phosphate (or glycerone phosphate) from glycolysis is used by the cytosolic enzyme glycerol-3-phosphate dehydrogenase [NAD(+)] to synthesize sn-glycerol 3-phosphate. Second, the mitochondrial outer membrane enzyme glycerol-3-phosphate acyltransferase esterifies an acyl-group to the sn-1 position of sn-glycerol 3-phosphate to form 1-acyl-sn-glycerol 3-phosphate (lysophosphatidic acid or LPA). The next three steps are localized to the endoplasmic reticulum membrane. The enzyme 1-acyl-sn-glycerol-3-phosphate acyltransferase converts LPA into phosphatidic acid (1,2-diacyl-sn-glycerol 3-phosphate) by esterifying an acyl-group to the sn-2 position of the glycerol backbone. Next, magnesium-dependent phosphatidate phosphatase catalyzes the conversion of phosphatidic acid into diacylglycerol. Last, the enzyme diacylglycerol O-acyltransferase synthesizes triacylglycerol from diacylglycerol and a fatty acyl-CoA.

References:
PMID 16305752, PMID 16276094, PMID 11860120, PMID 19393038, PMID 11827942, PMID 12077321

Pathway: De Novo Triacylglycerol Biosynthesis TG(20:3(5Z,8Z,11Z)/14:0/22:6(4Z,7Z,10Z,13Z,16Z,19Z)) (SMP0155613)